Path2Models BMID000000140409: Vitamin B6 metabolism
Organism: Shewanella oneidensis (strain MR-1)
15 reactions and 11 genes.
The model assigns no subsystems; reactions are grouped by the KEGG pathway of their KEGG reaction, so a group may be only a fragment of its pathway. Arrows are two-way because the pipeline did not curate directions.

- H2O + pyridoxamine 5'-phosphate(1-) + dioxygen ⇌ NH4(+) + pyridoxal 5'-phosphate + hydrogen peroxide in the intracellular. Pyridoxamine-5'-phosphate:oxygen oxidoreductase (deaminating) (EC 1.4.3.5), encoded by SO_2895 or MetaCyc_GK2N_7296_MONOMER. KEGG R00277.
- H2O + dioxygen + pyridoxaminium(1+) ⇌ NH4(+) + hydrogen peroxide + pyridoxal in the intracellular. Pyridoxamine:oxygen oxidoreductase (deaminating) (EC 1.4.3.5), encoded by SO_2895. KEGG R01710.
- dioxygen + pyridoxine ⇌ hydrogen peroxide + pyridoxal in the intracellular. Pyridoxine:oxygen oxidoreductase (deaminating) (EC 1.1.3.12, 1.4.3.5), encoded by SO_2895. KEGG R01711.
- H(+) + pyridoxal + NADPH ⇌ pyridoxine + NADP(+) in the intracellular. Pyridoxine:NADP+ 4-oxidoreductase (EC 1.1.1.65), encoded by SO_2895. KEGG R01708.
- H(+) + pyridoxine 5'-phosphate(2-) + ADP ⇌ ATP + pyridoxine in the intracellular. ATP:pyridoxine 5'-phosphotransferase (EC 2.7.1.-, 2.7.1.35), no gene assigned. KEGG R01909.
- H(+) + pyridoxal 5'-phosphate + ADP ⇌ ATP + pyridoxal in the intracellular. ATP:pyridoxal 5'-phosphotransferase (EC 2.7.1.35), no gene assigned. KEGG R00174.
- dioxygen + pyridoxine 5'-phosphate(2-) ⇌ pyridoxal 5'-phosphate + hydrogen peroxide in the intracellular. Pyridoxine 5-phosphate:oxygen oxidoreductase (EC 1.4.3.5), encoded by SO_2895 or MetaCyc_GK2N_7296_MONOMER. KEGG R00278.
- H(+) + 2 H2O + pyridoxine 5'-phosphate(2-) + phosphate ⇌ 3-ammonio-2-oxopropyl phosphate(1-) + 1-deoxy-D-xylulose 5-phosphate(2-) in the intracellular. pyridoxine 5'-phosphate synthase (EC 2.6.99.2), encoded by SO_1351 or MetaCyc_GK2N_5881_MONOMER. KEGG R05838.
- 2 H(+) + (2S)-2-amino-3-oxo-4-(phosphonatooxy)butanoate ⇌ 3-ammonio-2-oxopropyl phosphate(1-) + CO(2) in the intracellular. R07406 (EC 1.1.1.262), no gene assigned. KEGG R07406.
- H(+) + pyridoxamine 5'-phosphate(1-) + ADP ⇌ ATP + pyridoxaminium(1+) in the intracellular. ATP:pyridoxal 5'-phosphotransferase (EC 2.7.1.35), no gene assigned. KEGG R02493.
- H2O + 4-(phosphonooxy)-L-threonine ⇌ 4-hydroxy-L-threonine + phosphate in the intracellular. O-Phospho-4-hydroxy-L-threonine phospho-lyase (adding water) (EC 4.2.3.1), encoded by SO_3413. KEGG R05086.
- 2 H(+) + NADH(2-) + (2S)-2-amino-3-oxo-4-(phosphonatooxy)butanoate ⇌ 4-(phosphonooxy)-L-threonine + NAD(+) in the intracellular. NAD-dependent threonine 4-phosphate dehydrogenase (EC 1.1.1.262), encoded by SO_3638. KEGG R05681.
- H(+) + NADH(2-) + (R)-3-hydroxy-2-oxo-4-(phosphonatoooxy)butanoate ⇌ 4-O-phosphonato-D-erythronate(3-) + NAD(+) in the intracellular. 4-phospho-D-erythronate:NAD+ 2-oxidoreductase (EC 1.1.1.290), encoded by SO_3071 or MetaCyc_GK2N_7460_MONOMER. KEGG R04210.
- H2O + D-erythrose 4-phosphate(2-) + NAD(+) ⇌ 2 H(+) + NADH(2-) + 4-O-phosphonato-D-erythronate(3-) in the intracellular. D-erythrose 4-phosphate:NAD+ oxidoreductase (EC 1.2.1.72), encoded by MetaCyc_GK2N_5484_MONOMER. KEGG R01825.
- 2-oxoglutarate + 4-(phosphonooxy)-L-threonine ⇌ (R)-3-hydroxy-2-oxo-4-(phosphonatoooxy)butanoate + L-glutamate in the intracellular. O-Phospho-4-hydroxy-L-threonine:2-oxoglutarate aminotransferase (EC 2.6.1.52), encoded by SO_2410 or MetaCyc_GK2N_6830_MONOMER. KEGG R05085.

Genes: SO_2895, MetaCyc_GK2N_7296_MONOMER, SO_3413, SO_3638, SO_2410, MetaCyc_GK2N_6830_MONOMER, SO_3071, MetaCyc_GK2N_7460_MONOMER, SO_1351, MetaCyc_GK2N_5881_MONOMER, MetaCyc_GK2N_5484_MONOMER